Reactions with no subsystem in an organism or community that the file does not name (part 19 of 106)
Subsystem of modelKMX_PH20 (edkerk/pcSecYeastSpecies), a genome-scale metabolic model of an organism or community that the file does not name. It holds 17129 reactions and 738 genes.

3735. r_KLMA_10654_subunit_degradation
   811 ATP + 811 H2O + KLMA 10654 subunit => 811 H+ + 811 ADP + 811 phosphate + 34 L-glycine + 68 L-serine + 21 L-glutamate + 15 L-glutamine + 25 L-aspartate + 54 L-alanine + 26 L-asparagine + 27 L-arginine + 29 L-threonine + 9 L-cysteine + 22 L-tryptophan + 18 L-methionine + 56 L-leucine + 45 L-valine + 43 L-isoleucine + 25 L-lysine + 21 L-proline + 9 L-histidine + 45 L-phenylalanine + 33 L-tyrosine  (cytoplasm)

3736. KLMA_10654_cycle_accumulation
   KLMA_10654_misf => KLMA_10654_misf2  (endoplasmic reticulum)

3737. KLMA_10654 Mature
   KLMA_10654[Golgi] => KLMA 10654 mature[Golgi]  (Golgi)

3738. KLMA_10655_ERAD2B
   KLMA_10655_misf => KLMA_10655_misf_G1  (endoplasmic reticulum)

3739. KLMA_10655_ER no real function3
   KLMA_10655_misf_G1 => KLMA_10655_misf_G2  (endoplasmic reticulum)

3740. KLMA_10655_ER no real function4
   KLMA_10655_misf_G2 => KLMA_10655_misf_G3  (endoplasmic reticulum)

3741. KLMA 10655 GPImisfoldII
   KLMA_10655_misf_G3 => KLMA_10655_misf_G4  (endoplasmic reticulum)

3742. KLMA_10655_Survaliancecplx formation of misfoled protein_Yos9p_Hrd3p_Hrd1p_Usa1p_Der1p
   KLMA_10655_misf_G4 => KLMA_10655_misf_G5  (endoplasmic reticulum)

3743. KLMA 10655 ERAD sec Dsk2p Rad23p Uba1p complex
   KLMA 10655 misf G6 => KLMA 10655 misfolding  (cytoplasm)

3744. KLMA_10655_degradation_misfolding_c
   KLMA 10655 misfolding => KLMA 10655 subunit  (cytoplasm)

3745. r_KLMA_10655_subunit_degradation
   2037 ATP + 2037 H2O + KLMA 10655 subunit => 2037 H+ + 2037 ADP + 2037 phosphate + 101 L-glycine + 124 L-serine + 89 L-glutamate + 62 L-glutamine + 79 L-aspartate + 107 L-alanine + 57 L-asparagine + 78 L-arginine + 95 L-threonine + 34 L-cysteine + 25 L-tryptophan + 48 L-methionine + 138 L-leucine + 96 L-valine + 79 L-isoleucine + 92 L-lysine + 66 L-proline + 38 L-histidine + 89 L-phenylalanine + 71 L-tyrosine  (cytoplasm)

3746. KLMA_10655_cycle_accumulation
   KLMA_10655_misf => KLMA_10655_misf2  (endoplasmic reticulum)

3747. KLMA_10655 Mature
   KLMA_10655[Golgi] => KLMA 10655 mature[Golgi]  (Golgi)

3748. KLMA 10656 M9 ERAD2B
   KLMA_10656_M9_misf => KLMA_10656_M9_misf_G1  (endoplasmic reticulum)

3749. KLMA 10656 M9 GPImisfoldII
   KLMA_10656_M9_misf_G3 => KLMA_10656_M9_misf_G4  (endoplasmic reticulum)

3750. KLMA_10656_M9_Survaliancecplx formation of misfoled protein_Yos9p_Hrd3p_Hrd1p_Usa1p_Der1p
   KLMA_10656_M9_misf_G4 => KLMA_10656_M9_misf_G5  (endoplasmic reticulum)

3751. KLMA_10656_degradation_misfolding_c
   KLMA 10656 misfolding => KLMA 10656 subunit  (cytoplasm)

3752. r_KLMA_10656_subunit_degradation
   1493 ATP + 1493 H2O + KLMA 10656 subunit => 1493 H+ + 1493 ADP + 1493 phosphate + 59 L-glycine + 97 L-serine + 57 L-glutamate + 36 L-glutamine + 73 L-aspartate + 69 L-alanine + 55 L-asparagine + 50 L-arginine + 69 L-threonine + 20 L-cysteine + 17 L-tryptophan + 29 L-methionine + 106 L-leucine + 71 L-valine + 82 L-isoleucine + 77 L-lysine + 61 L-proline + 25 L-histidine + 53 L-phenylalanine + 44 L-tyrosine  (cytoplasm)

3753. KLMA 10656 M9 cycle accumulation
   KLMA_10656_M9_misf => KLMA_10656_M9_misf2  (endoplasmic reticulum)

3754. KLMA 10656 M8 GLNG Golgi N linked glycosylation I sec Och1p complex
   9 GDP-alpha-D-mannose[Golgi] + KLMA 10656 M8[Golgi] => 9 GDP[Golgi] + KLMA 10656 M8 GNG G1[Golgi]  (Golgi)

3755. KLMA 10656 M8 GLNG Golgi N linked glycosylation II sec MPOLI complex
   9 GDP-alpha-D-mannose[Golgi] + KLMA 10656 M8 GNG G1[Golgi] => 9 GDP[Golgi] + KLMA 10656 M8 GNG G2[Golgi]  (Golgi)

3756. KLMA 10656 M8 GLNG Golgi N linked glycosylation III sec MPoLII complex
   70.2 GDP-alpha-D-mannose[Golgi] + KLMA 10656 M8 GNG G2[Golgi] => 70.2 GDP[Golgi] + KLMA 10656 M8 GNG G3[Golgi]  (Golgi)

3757. KLMA 10656 M8 GLNG Golgi N linked glycosylation II sec Mnn1p Mnn2p Mnn5p complex
   9 GDP-alpha-D-mannose[Golgi] + KLMA 10656 M8 GNG G3[Golgi] => 9 GDP[Golgi] + KLMA 10656 M8 GNG G4[Golgi]  (Golgi)

3758. KLMA_10656_M8_GNG_G4 Mature
   KLMA 10656 M8 GNG G4[Golgi] => KLMA 10656 M8 GNG G4 mature[Golgi]  (Golgi)

3759. KLMA 10658 OG M1 M9 ERAD2B
   KLMA_10658_OG_M1_M9_misf => KLMA_10658_OG_M1_M9_misf_G1  (endoplasmic reticulum)

3760. KLMA 10658 OG M1 M9 GPImisfoldII
   KLMA_10658_OG_M1_M9_misf_G3 => KLMA_10658_OG_M1_M9_misf_G4  (endoplasmic reticulum)

3761. KLMA_10658_OG_M1_M9_Survaliancecplx formation of misfoled protein_Yos9p_Hrd3p_Hrd1p_Usa1p_Der1p
   KLMA_10658_OG_M1_M9_misf_G4 => KLMA_10658_OG_M1_M9_misf_G5  (endoplasmic reticulum)

3762. KLMA_10658_degradation_misfolding_c
   KLMA 10658 misfolding => KLMA 10658 subunit  (cytoplasm)

3763. r_KLMA_10658_subunit_degradation
   1162 ATP + 1162 H2O + KLMA 10658 subunit => 1162 H+ + 1162 ADP + 1162 phosphate + 43 L-glycine + 73 L-serine + 49 L-glutamate + 34 L-glutamine + 45 L-aspartate + 61 L-alanine + 45 L-asparagine + 45 L-arginine + 53 L-threonine + 14 L-cysteine + 15 L-tryptophan + 27 L-methionine + 83 L-leucine + 50 L-valine + 53 L-isoleucine + 52 L-lysine + 40 L-proline + 19 L-histidine + 49 L-phenylalanine + 45 L-tyrosine  (cytoplasm)

3764. KLMA 10658 OG M1 M9 cycle accumulation
   KLMA_10658_OG_M1_M9_misf => KLMA_10658_OG_M1_M9_misf2  (endoplasmic reticulum)

3765. KLMA 10658 OG M1 M8 GLNG Golgi N linked glycosylation I sec Och1p complex
   GDP-alpha-D-mannose[Golgi] + KLMA 10658 OG M1 M8[Golgi] => GDP[Golgi] + KLMA 10658 OG M1 M8 GNG G1[Golgi]  (Golgi)

3766. KLMA 10658 OG M1 M8 GLNG Golgi N linked glycosylation II sec MPOLI complex
   GDP-alpha-D-mannose[Golgi] + KLMA 10658 OG M1 M8 GNG G1[Golgi] => GDP[Golgi] + KLMA 10658 OG M1 M8 GNG G2[Golgi]  (Golgi)

3767. KLMA 10658 OG M1 M8 GLNG Golgi N linked glycosylation III sec MPoLII complex
   7.8 GDP-alpha-D-mannose[Golgi] + KLMA 10658 OG M1 M8 GNG G2[Golgi] => 7.8 GDP[Golgi] + KLMA 10658 OG M1 M8 GNG G3[Golgi]  (Golgi)

3768. KLMA 10658 OG M1 M8 GLNG Golgi N linked glycosylation II sec Mnn1p Mnn2p Mnn5p complex
   GDP-alpha-D-mannose[Golgi] + KLMA 10658 OG M1 M8 GNG G3[Golgi] => GDP[Golgi] + KLMA 10658 OG M1 M8 GNG G4[Golgi]  (Golgi)

3769. KLMA 10658 OG M1 M8 GNG G4 GLOG Golgi O linked manosylation I sec Kre2p ktr1p ktr3p complex
   6 GDP-alpha-D-mannose[Golgi] + KLMA 10658 OG M1 M8 GNG G4[Golgi] => 6 GDP[Golgi] + KLMA 10658 OG M1 M8 GNG G4 GOG G1[Golgi]  (Golgi)

3770. KLMA 10658 OG M1 M8 GNG G4 GLOG Golgi O linked manosylation II sec Mnn1p complex
   4 GDP-alpha-D-mannose[Golgi] + KLMA 10658 OG M1 M8 GNG G4 GOG G1[Golgi] => 4 GDP[Golgi] + KLMA 10658 OG M1 M8 GNG G4 GOG G2[Golgi]  (Golgi)

3771. KLMA_10658_OG_M1_M8_GNG_G4_GOG_G2 Mature
   KLMA 10658 OG M1 M8 GNG G4 GOG G2[Golgi] => KLMA 10658 OG M1 M8 GNG G4 GOG G2 mature[Golgi]  (Golgi)

3772. KLMA_10678_ERAD2B
   KLMA_10678_misf => KLMA_10678_misf_G1  (endoplasmic reticulum)

3773. KLMA_10678_ER no real function3
   KLMA_10678_misf_G1 => KLMA_10678_misf_G2  (endoplasmic reticulum)

3774. KLMA_10678_ER no real function4
   KLMA_10678_misf_G2 => KLMA_10678_misf_G3  (endoplasmic reticulum)

3775. KLMA 10678 GPImisfoldII
   KLMA_10678_misf_G3 => KLMA_10678_misf_G4  (endoplasmic reticulum)

3776. KLMA_10678_Survaliancecplx formation of misfoled protein_Yos9p_Hrd3p_Hrd1p_Usa1p_Der1p
   KLMA_10678_misf_G4 => KLMA_10678_misf_G5  (endoplasmic reticulum)

3777. KLMA 10678 ERAD sec Dsk2p Rad23p Uba1p complex
   KLMA 10678 misf G6 => KLMA 10678 misfolding  (cytoplasm)

3778. KLMA_10678_degradation_misfolding_c
   KLMA 10678 misfolding => KLMA 10678 subunit  (cytoplasm)

3779. r_KLMA_10678_subunit_degradation
   1749 ATP + 1749 H2O + KLMA 10678 subunit => 1749 H+ + 1749 ADP + 1749 phosphate + 67 L-glycine + 99 L-serine + 89 L-glutamate + 41 L-glutamine + 72 L-aspartate + 86 L-alanine + 72 L-asparagine + 63 L-arginine + 75 L-threonine + 12 L-cysteine + 14 L-tryptophan + 41 L-methionine + 152 L-leucine + 88 L-valine + 123 L-isoleucine + 81 L-lysine + 49 L-proline + 17 L-histidine + 60 L-phenylalanine + 46 L-tyrosine  (cytoplasm)

3780. KLMA_10678_cycle_accumulation
   KLMA_10678_misf => KLMA_10678_misf2  (endoplasmic reticulum)

3781. KLMA_10678 Mature
   KLMA_10678[Golgi] => KLMA 10678 mature[Golgi]  (Golgi)

3782. KLMA 10684 M9 ERAD2B
   KLMA_10684_M9_misf => KLMA_10684_M9_misf_G1  (endoplasmic reticulum)

3783. KLMA 10684 M9 GPImisfoldII
   KLMA_10684_M9_misf_G3 => KLMA_10684_M9_misf_G4  (endoplasmic reticulum)

3784. KLMA_10684_M9_Survaliancecplx formation of misfoled protein_Yos9p_Hrd3p_Hrd1p_Usa1p_Der1p
   KLMA_10684_M9_misf_G4 => KLMA_10684_M9_misf_G5  (endoplasmic reticulum)

3785. KLMA_10684_degradation_misfolding_c
   KLMA 10684 misfolding => KLMA 10684 subunit  (cytoplasm)

3786. r_KLMA_10684_subunit_degradation
   374 ATP + 374 H2O + KLMA 10684 subunit => 374 H+ + 374 ADP + 374 phosphate + 16 L-glycine + 24 L-serine + 10 L-glutamate + 11 L-glutamine + 10 L-aspartate + 21 L-alanine + 9 L-asparagine + 14 L-arginine + 28 L-threonine + 4 L-cysteine + 5 L-tryptophan + 10 L-methionine + 33 L-leucine + 21 L-valine + 16 L-isoleucine + 6 L-lysine + 13 L-proline + 6 L-histidine + 16 L-phenylalanine + 16 L-tyrosine  (cytoplasm)

3787. KLMA 10684 M9 cycle accumulation
   KLMA_10684_M9_misf => KLMA_10684_M9_misf2  (endoplasmic reticulum)

3788. KLMA 10684 M8 GLNG Golgi N linked glycosylation I sec Och1p complex
   3 GDP-alpha-D-mannose[Golgi] + KLMA 10684 M8[Golgi] => 3 GDP[Golgi] + KLMA 10684 M8 GNG G1[Golgi]  (Golgi)

3789. KLMA 10684 M8 GLNG Golgi N linked glycosylation II sec MPOLI complex
   3 GDP-alpha-D-mannose[Golgi] + KLMA 10684 M8 GNG G1[Golgi] => 3 GDP[Golgi] + KLMA 10684 M8 GNG G2[Golgi]  (Golgi)

3790. KLMA 10684 M8 GLNG Golgi N linked glycosylation III sec MPoLII complex
   23.4 GDP-alpha-D-mannose[Golgi] + KLMA 10684 M8 GNG G2[Golgi] => 23.4 GDP[Golgi] + KLMA 10684 M8 GNG G3[Golgi]  (Golgi)

3791. KLMA 10684 M8 GLNG Golgi N linked glycosylation II sec Mnn1p Mnn2p Mnn5p complex
   3 GDP-alpha-D-mannose[Golgi] + KLMA 10684 M8 GNG G3[Golgi] => 3 GDP[Golgi] + KLMA 10684 M8 GNG G4[Golgi]  (Golgi)

3792. KLMA_10684_M8_GNG_G4 Mature
   KLMA 10684 M8 GNG G4[Golgi] => KLMA 10684 M8 GNG G4 mature[Golgi]  (Golgi)

3793. KLMA 10689 GPI G6 M9 ERAD2B
   KLMA_10689_GPI_G6_M9_misf => KLMA_10689_GPI_G6_M9_misf_G1  (endoplasmic reticulum)

3794. KLMA_10689_GPI_G6_M9_Survaliancecplx formation of misfoled protein_Yos9p_Hrd3p_Hrd1p_Usa1p_Der1p
   KLMA_10689_GPI_G6_M9_misf_G4 => KLMA_10689_GPI_G6_M9_misf_G5  (endoplasmic reticulum)

3795. KLMA_10689_degradation_misfolding_c
   KLMA 10689 misfolding => KLMA 10689 subunit  (cytoplasm)

3796. r_KLMA_10689_subunit_degradation
   369 ATP + 369 H2O + KLMA 10689 subunit => 369 H+ + 369 ADP + 369 phosphate + 9 L-glycine + 24 L-serine + 30 L-glutamate + 23 L-glutamine + 14 L-aspartate + 14 L-alanine + 20 L-asparagine + 14 L-arginine + 17 L-threonine + 2 L-cysteine + L-tryptophan + 4 L-methionine + 32 L-leucine + 13 L-valine + 20 L-isoleucine + 19 L-lysine + 3 L-proline + 6 L-histidine + 14 L-phenylalanine + 6 L-tyrosine  (cytoplasm)

3797. KLMA 10689 GPI G6 M9 cycle accumulation
   KLMA_10689_GPI_G6_M9_misf => KLMA_10689_GPI_G6_M9_misf2  (endoplasmic reticulum)

3798. KLMA 10689 GPI G6 M8 GLNG Golgi N linked glycosylation I sec Och1p complex
   GDP-alpha-D-mannose[Golgi] + KLMA 10689 GPI G6 M8[Golgi] => GDP[Golgi] + KLMA 10689 GPI G6 M8 GNG G1[Golgi]  (Golgi)

3799. KLMA 10689 GPI G6 M8 GLNG Golgi N linked glycosylation II sec MPOLI complex
   GDP-alpha-D-mannose[Golgi] + KLMA 10689 GPI G6 M8 GNG G1[Golgi] => GDP[Golgi] + KLMA 10689 GPI G6 M8 GNG G2[Golgi]  (Golgi)

3800. KLMA 10689 GPI G6 M8 GLNG Golgi N linked glycosylation III sec MPoLII complex
   7.8 GDP-alpha-D-mannose[Golgi] + KLMA 10689 GPI G6 M8 GNG G2[Golgi] => 7.8 GDP[Golgi] + KLMA 10689 GPI G6 M8 GNG G3[Golgi]  (Golgi)

3801. KLMA 10689 GPI G6 M8 GLNG Golgi N linked glycosylation II sec Mnn1p Mnn2p Mnn5p complex
   GDP-alpha-D-mannose[Golgi] + KLMA 10689 GPI G6 M8 GNG G3[Golgi] => GDP[Golgi] + KLMA 10689 GPI G6 M8 GNG G4[Golgi]  (Golgi)

3802. KLMA_10689_GPI_G6_M8_GNG_G4 Mature
   KLMA 10689 GPI G6 M8 GNG G4[Golgi] => KLMA 10689 GPI G6 M8 GNG G4 mature[Golgi]  (Golgi)

3803. KLMA_10692 folding into m
   KLMA 10692 peptide => KLMA 10692 folding  (mitochondrion)

3804. KLMA_10692 Misfolding
   KLMA 10692 folding => KLMA 10692 misfolding  (mitochondrion)

3805. KLMA_10692 Misfolding
   KLMA 10692 misfolding => KLMA 10692 subunit  (mitochondrion)

3806. KLMA_10695 folding into m
   KLMA 10695 peptide => KLMA 10695 folding  (mitochondrion)

3807. KLMA_10695 Misfolding
   KLMA 10695 folding => KLMA 10695 misfolding  (mitochondrion)

3808. KLMA_10695 Misfolding
   KLMA 10695 misfolding => KLMA 10695 subunit  (mitochondrion)

3809. KLMA 10707 OG M1 ERAD2B
   KLMA_10707_OG_M1_misf => KLMA_10707_OG_M1_misf_G1  (endoplasmic reticulum)

3810. KLMA_10707_OG_M1_ER no real function3
   KLMA_10707_OG_M1_misf_G1 => KLMA_10707_OG_M1_misf_G2  (endoplasmic reticulum)

3811. KLMA_10707_OG_M1_ER no real function4
   KLMA_10707_OG_M1_misf_G2 => KLMA_10707_OG_M1_misf_G3  (endoplasmic reticulum)

3812. KLMA 10707 OG M1 GPImisfoldII
   KLMA_10707_OG_M1_misf_G3 => KLMA_10707_OG_M1_misf_G4  (endoplasmic reticulum)

3813. KLMA 10707 OG M1 sec Cue1p Ubc6p Ubc7p Hrd1p Hrd3p Der1p complex
   KLMA_10707_OG_M1_misf_G4 => KLMA_10707_OG_M1_misf_G5  (endoplasmic reticulum)

3814. KLMA 10707 OG M1 ERADM2 sec Cue1p Ubc6p Ubc7p Doa10p complex
   KLMA_10707_OG_M1_misf_G4 => KLMA_10707_OG_M1_misf_G5  (endoplasmic reticulum)

3815. KLMA_10707_degradation_misfolding_c
   KLMA 10707 misfolding => KLMA 10707 subunit  (cytoplasm)

3816. r_KLMA_10707_subunit_degradation
   557 ATP + 557 H2O + KLMA 10707 subunit => 557 H+ + 557 ADP + 557 phosphate + 27 L-glycine + 31 L-serine + 28 L-glutamate + 17 L-glutamine + 40 L-aspartate + 24 L-alanine + 20 L-asparagine + 24 L-arginine + 13 L-threonine + 2 L-cysteine + 12 L-tryptophan + 12 L-methionine + 38 L-leucine + 30 L-valine + 20 L-isoleucine + 20 L-lysine + 22 L-proline + 15 L-histidine + 19 L-phenylalanine + 16 L-tyrosine  (cytoplasm)

3817. KLMA 10707 OG M1 cycle accumulation
   KLMA_10707_OG_M1_misf => KLMA_10707_OG_M1_misf2  (endoplasmic reticulum)

3818. KLMA 10707 OG M1 GLOG Golgi O linked manosylation I sec Kre2p ktr1p ktr3p complex
   3 GDP-alpha-D-mannose[Golgi] + KLMA 10707 OG M1[Golgi] => 3 GDP[Golgi] + KLMA 10707 OG M1 GOG G1[Golgi]  (Golgi)

3819. KLMA 10707 OG M1 GLOG Golgi O linked manosylation II sec Mnn1p complex
   2 GDP-alpha-D-mannose[Golgi] + KLMA 10707 OG M1 GOG G1[Golgi] => 2 GDP[Golgi] + KLMA 10707 OG M1 GOG G2[Golgi]  (Golgi)

3820. KLMA_10707_OG_M1_GOG_G2 Mature
   KLMA 10707 OG M1 GOG G2[Golgi] => KLMA 10707 OG M1 GOG G2 mature[Golgi]  (Golgi)

3821. KLMA_10707_OG_M1_GOG_G2_mature_GLER3_final demand
   KLMA_10707_mature => KLMA_10707_folding  (endoplasmic reticulum)

3822. KLMA 10710 M9 ERAD2B
   KLMA_10710_M9_misf => KLMA_10710_M9_misf_G1  (endoplasmic reticulum)

3823. KLMA 10710 M9 GPImisfoldII
   KLMA_10710_M9_misf_G3 => KLMA_10710_M9_misf_G4  (endoplasmic reticulum)

3824. KLMA 10710 M9 sec Cue1p Ubc6p Ubc7p Hrd1p Hrd3p Der1p complex
   KLMA_10710_M9_misf_G4 => KLMA_10710_M9_misf_G5  (endoplasmic reticulum)

3825. KLMA 10710 M9 ERADM2 sec Cue1p Ubc6p Ubc7p Doa10p complex
   KLMA_10710_M9_misf_G4 => KLMA_10710_M9_misf_G5  (endoplasmic reticulum)

3826. KLMA_10710_degradation_misfolding_c
   KLMA 10710 misfolding => KLMA 10710 subunit  (cytoplasm)

3827. r_KLMA_10710_subunit_degradation
   1540 ATP + 1540 H2O + KLMA 10710 subunit => 1540 H+ + 1540 ADP + 1540 phosphate + 72 L-glycine + 80 L-serine + 75 L-glutamate + 37 L-glutamine + 64 L-aspartate + 89 L-alanine + 38 L-asparagine + 44 L-arginine + 63 L-threonine + 15 L-cysteine + 13 L-tryptophan + 36 L-methionine + 131 L-leucine + 78 L-valine + 90 L-isoleucine + 76 L-lysine + 60 L-proline + 25 L-histidine + 66 L-phenylalanine + 34 L-tyrosine  (cytoplasm)

3828. KLMA 10710 M9 cycle accumulation
   KLMA_10710_M9_misf => KLMA_10710_M9_misf2  (endoplasmic reticulum)

3829. KLMA 10710 M8 GLNG Golgi N linked glycosylation I sec Och1p complex
   5 GDP-alpha-D-mannose[Golgi] + KLMA 10710 M8[Golgi] => 5 GDP[Golgi] + KLMA 10710 M8 GNG G1[Golgi]  (Golgi)

3830. KLMA 10710 M8 GLNG Golgi N linked glycosylation II sec MPOLI complex
   5 GDP-alpha-D-mannose[Golgi] + KLMA 10710 M8 GNG G1[Golgi] => 5 GDP[Golgi] + KLMA 10710 M8 GNG G2[Golgi]  (Golgi)

3831. KLMA 10710 M8 GLNG Golgi N linked glycosylation III sec MPoLII complex
   39 GDP-alpha-D-mannose[Golgi] + KLMA 10710 M8 GNG G2[Golgi] => 39 GDP[Golgi] + KLMA 10710 M8 GNG G3[Golgi]  (Golgi)

3832. KLMA 10710 M8 GLNG Golgi N linked glycosylation II sec Mnn1p Mnn2p Mnn5p complex
   5 GDP-alpha-D-mannose[Golgi] + KLMA 10710 M8 GNG G3[Golgi] => 5 GDP[Golgi] + KLMA 10710 M8 GNG G4[Golgi]  (Golgi)

3833. KLMA_10710_M8_GNG_G4 Mature
   KLMA 10710 M8 GNG G4[Golgi] => KLMA 10710 M8 GNG G4 mature[Golgi]  (Golgi)

3834. KLMA_10710_M8_GNG_G4_mature_GLER3_final demand
   KLMA_10710_mature => KLMA_10710_folding  (endoplasmic reticulum)

3835. KLMA_10712 folding into m
   KLMA 10712 peptide => KLMA 10712 folding  (mitochondrion)

3836. KLMA_10712 Misfolding
   KLMA 10712 folding => KLMA 10712 misfolding  (mitochondrion)

3837. KLMA_10712 Misfolding
   KLMA 10712 misfolding => KLMA 10712 subunit  (mitochondrion)

3838. KLMA_10717_ERAD2B
   KLMA_10717_misf => KLMA_10717_misf_G1  (endoplasmic reticulum)

3839. KLMA_10717_ER no real function3
   KLMA_10717_misf_G1 => KLMA_10717_misf_G2  (endoplasmic reticulum)

3840. KLMA_10717_ER no real function4
   KLMA_10717_misf_G2 => KLMA_10717_misf_G3  (endoplasmic reticulum)

3841. KLMA 10717 GPImisfoldII
   KLMA_10717_misf_G3 => KLMA_10717_misf_G4  (endoplasmic reticulum)

3842. KLMA_10717_Survaliancecplx formation of misfoled protein_Yos9p_Hrd3p_Hrd1p_Usa1p_Der1p
   KLMA_10717_misf_G4 => KLMA_10717_misf_G5  (endoplasmic reticulum)

3843. KLMA 10717 ERAD sec Dsk2p Rad23p Uba1p complex
   KLMA 10717 misf G6 => KLMA 10717 misfolding  (cytoplasm)

3844. KLMA_10717_degradation_misfolding_c
   KLMA 10717 misfolding => KLMA 10717 subunit  (cytoplasm)

3845. r_KLMA_10717_subunit_degradation
   180 ATP + 180 H2O + KLMA 10717 subunit => 180 H+ + 180 ADP + 180 phosphate + 20 L-glycine + 7 L-serine + L-glutamate + 6 L-glutamine + 3 L-aspartate + 16 L-alanine + 2 L-asparagine + 4 L-arginine + 7 L-threonine + 4 L-cysteine + 3 L-methionine + 20 L-leucine + 15 L-valine + 14 L-isoleucine + 3 L-lysine + 3 L-proline + 7 L-phenylalanine + 5 L-tyrosine  (cytoplasm)

3846. KLMA_10717_cycle_accumulation
   KLMA_10717_misf => KLMA_10717_misf2  (endoplasmic reticulum)

3847. KLMA_10717 Mature
   KLMA_10717[Golgi] => KLMA 10717 mature[Golgi]  (Golgi)

3848. KLMA_10739_ERAD2B
   KLMA_10739_misf => KLMA_10739_misf_G1  (endoplasmic reticulum)

3849. KLMA_10739_ER no real function3
   KLMA_10739_misf_G1 => KLMA_10739_misf_G2  (endoplasmic reticulum)

3850. KLMA_10739_ER no real function4
   KLMA_10739_misf_G2 => KLMA_10739_misf_G3  (endoplasmic reticulum)

3851. KLMA 10739 GPImisfoldII
   KLMA_10739_misf_G3 => KLMA_10739_misf_G4  (endoplasmic reticulum)

3852. KLMA_10739_Survaliancecplx formation of misfoled protein_Yos9p_Hrd3p_Hrd1p_Usa1p_Der1p
   KLMA_10739_misf_G4 => KLMA_10739_misf_G5  (endoplasmic reticulum)

3853. KLMA 10739 ERAD sec Dsk2p Rad23p Uba1p complex
   KLMA 10739 misf G6 => KLMA 10739 misfolding  (cytoplasm)

3854. KLMA_10739_degradation_misfolding_c
   KLMA 10739 misfolding => KLMA 10739 subunit  (cytoplasm)

3855. r_KLMA_10739_subunit_degradation
   531 ATP + 531 H2O + KLMA 10739 subunit => 531 H+ + 531 ADP + 531 phosphate + 21 L-glycine + 26 L-serine + 29 L-glutamate + 11 L-glutamine + 24 L-aspartate + 27 L-alanine + 19 L-asparagine + 18 L-arginine + 19 L-threonine + 8 L-cysteine + 12 L-tryptophan + 12 L-methionine + 24 L-leucine + 27 L-valine + 17 L-isoleucine + 27 L-lysine + 25 L-proline + 10 L-histidine + 31 L-phenylalanine + 23 L-tyrosine  (cytoplasm)

3856. KLMA_10739_cycle_accumulation
   KLMA_10739_misf => KLMA_10739_misf2  (endoplasmic reticulum)

3857. KLMA_10739 Mature
   KLMA_10739[Golgi] => KLMA 10739 mature[Golgi]  (Golgi)

3858. KLMA 10739 mature transportFromGolgiToOthercompartment
   KLMA 10739 mature[Golgi] => KLMA 10739 folding[Golgi]  (Golgi)

3859. KLMA_10741 folding into n
   KLMA 10741 peptide => KLMA 10741 folding  (nucleus)

3860. KLMA_10741 Misfolding
   KLMA 10741 folding => KLMA 10741 misfolding  (nucleus)

3861. KLMA_10741 Misfolding
   KLMA 10741 misfolding => KLMA 10741 subunit  (nucleus)

3862. KLMA 10762 M9 ERAD2B
   KLMA_10762_M9_misf => KLMA_10762_M9_misf_G1  (endoplasmic reticulum)

3863. KLMA 10762 M9 GPImisfoldII
   KLMA_10762_M9_misf_G3 => KLMA_10762_M9_misf_G4  (endoplasmic reticulum)

3864. KLMA_10762_M9_Survaliancecplx formation of misfoled protein_Yos9p_Hrd3p_Hrd1p_Usa1p_Der1p
   KLMA_10762_M9_misf_G4 => KLMA_10762_M9_misf_G5  (endoplasmic reticulum)

3865. KLMA_10762_degradation_misfolding_c
   KLMA 10762 misfolding => KLMA 10762 subunit  (cytoplasm)

3866. r_KLMA_10762_subunit_degradation
   326 ATP + 326 H2O + KLMA 10762 subunit => 326 H+ + 326 ADP + 326 phosphate + 6 L-glycine + 27 L-serine + 5 L-glutamate + 8 L-glutamine + 5 L-aspartate + 8 L-alanine + 9 L-asparagine + 7 L-arginine + 19 L-threonine + 5 L-cysteine + 6 L-tryptophan + 6 L-methionine + 36 L-leucine + 14 L-valine + 30 L-isoleucine + 11 L-lysine + 12 L-proline + 9 L-histidine + 14 L-phenylalanine + 15 L-tyrosine  (cytoplasm)

3867. KLMA 10762 M9 cycle accumulation
   KLMA_10762_M9_misf => KLMA_10762_M9_misf2  (endoplasmic reticulum)

3868. KLMA 10762 M8 GLNG Golgi N linked glycosylation I sec Och1p complex
   2 GDP-alpha-D-mannose[Golgi] + KLMA 10762 M8[Golgi] => 2 GDP[Golgi] + KLMA 10762 M8 GNG G1[Golgi]  (Golgi)

3869. KLMA 10762 M8 GLNG Golgi N linked glycosylation II sec MPOLI complex
   2 GDP-alpha-D-mannose[Golgi] + KLMA 10762 M8 GNG G1[Golgi] => 2 GDP[Golgi] + KLMA 10762 M8 GNG G2[Golgi]  (Golgi)

3870. KLMA 10762 M8 GLNG Golgi N linked glycosylation III sec MPoLII complex
   15.6 GDP-alpha-D-mannose[Golgi] + KLMA 10762 M8 GNG G2[Golgi] => 15.6 GDP[Golgi] + KLMA 10762 M8 GNG G3[Golgi]  (Golgi)

3871. KLMA 10762 M8 GLNG Golgi N linked glycosylation II sec Mnn1p Mnn2p Mnn5p complex
   2 GDP-alpha-D-mannose[Golgi] + KLMA 10762 M8 GNG G3[Golgi] => 2 GDP[Golgi] + KLMA 10762 M8 GNG G4[Golgi]  (Golgi)

3872. KLMA_10762_M8_GNG_G4 Mature
   KLMA 10762 M8 GNG G4[Golgi] => KLMA 10762 M8 GNG G4 mature[Golgi]  (Golgi)

3873. KLMA_10772 folding into n
   KLMA 10772 peptide => KLMA 10772 folding  (nucleus)

3874. KLMA_10772 Misfolding
   KLMA 10772 folding => KLMA 10772 misfolding  (nucleus)

3875. KLMA_10772 Misfolding
   KLMA 10772 misfolding => KLMA 10772 subunit  (nucleus)

3876. KLMA 10782 OG M1 ERAD2B
   KLMA_10782_OG_M1_misf => KLMA_10782_OG_M1_misf_G1  (endoplasmic reticulum)

3877. KLMA_10782_OG_M1_ER no real function3
   KLMA_10782_OG_M1_misf_G1 => KLMA_10782_OG_M1_misf_G2  (endoplasmic reticulum)

3878. KLMA_10782_OG_M1_ER no real function4
   KLMA_10782_OG_M1_misf_G2 => KLMA_10782_OG_M1_misf_G3  (endoplasmic reticulum)

3879. KLMA 10782 OG M1 GPImisfoldII
   KLMA_10782_OG_M1_misf_G3 => KLMA_10782_OG_M1_misf_G4  (endoplasmic reticulum)

3880. KLMA_10782_OG_M1_Survaliancecplx formation of misfoled protein_Yos9p_Hrd3p_Hrd1p_Usa1p_Der1p
   KLMA_10782_OG_M1_misf_G4 => KLMA_10782_OG_M1_misf_G5  (endoplasmic reticulum)

3881. KLMA_10782_degradation_misfolding_c
   KLMA 10782 misfolding => KLMA 10782 subunit  (cytoplasm)

3882. r_KLMA_10782_subunit_degradation
   384 ATP + 384 H2O + KLMA 10782 subunit => 384 H+ + 384 ADP + 384 phosphate + 20 L-glycine + 20 L-serine + 16 L-glutamate + 8 L-glutamine + 8 L-aspartate + 14 L-alanine + 8 L-asparagine + 11 L-arginine + 18 L-threonine + 5 L-cysteine + 11 L-tryptophan + 7 L-methionine + 39 L-leucine + 13 L-valine + 26 L-isoleucine + 15 L-lysine + 9 L-proline + 7 L-histidine + 25 L-phenylalanine + 17 L-tyrosine  (cytoplasm)

3883. KLMA 10782 OG M1 cycle accumulation
   KLMA_10782_OG_M1_misf => KLMA_10782_OG_M1_misf2  (endoplasmic reticulum)

3884. KLMA 10782 OG M1 GLOG Golgi O linked manosylation I sec Kre2p ktr1p ktr3p complex
   6 GDP-alpha-D-mannose[Golgi] + KLMA 10782 OG M1[Golgi] => 6 GDP[Golgi] + KLMA 10782 OG M1 GOG G1[Golgi]  (Golgi)

3885. KLMA 10782 OG M1 GLOG Golgi O linked manosylation II sec Mnn1p complex
   4 GDP-alpha-D-mannose[Golgi] + KLMA 10782 OG M1 GOG G1[Golgi] => 4 GDP[Golgi] + KLMA 10782 OG M1 GOG G2[Golgi]  (Golgi)

3886. KLMA_10782_OG_M1_GOG_G2 Mature
   KLMA 10782 OG M1 GOG G2[Golgi] => KLMA 10782 OG M1 GOG G2 mature[Golgi]  (Golgi)

3887. KLMA_10787_DSB_PDI_II_PDI1_ERV2_Ero1p_complex Formation of folding complex with Kar2ATP and disulfide bond formation
   PDI-ox + KLMA_10787_Kar2ATPcplx => PDI + KLMA_10787_DSB  (endoplasmic reticulum)

3888. KLMA 10787 DSB OG M1 M9 GPImisfoldII
   KLMA_10787_DSB_OG_M1_M9_misf_G3 => KLMA_10787_DSB_OG_M1_M9_misf_G4  (endoplasmic reticulum)

3889. KLMA_10787_DSB_OG_M1_M9_Survaliancecplx formation of misfoled protein_Yos9p_Hrd3p_Hrd1p_Usa1p_Der1p
   KLMA_10787_DSB_OG_M1_M9_misf_G4 => KLMA_10787_DSB_OG_M1_M9_misf_G5  (endoplasmic reticulum)

3890. KLMA_10787_degradation_misfolding_c
   KLMA 10787 misfolding => KLMA 10787 subunit  (cytoplasm)

3891. r_KLMA_10787_subunit_degradation
   609 ATP + 609 H2O + KLMA 10787 subunit => 609 H+ + 609 ADP + 609 phosphate + 46 L-glycine + 27 L-serine + 36 L-glutamate + 10 L-glutamine + 24 L-aspartate + 32 L-alanine + 25 L-asparagine + 15 L-arginine + 30 L-threonine + 5 L-cysteine + 4 L-tryptophan + 9 L-methionine + 32 L-leucine + 43 L-valine + 30 L-isoleucine + 41 L-lysine + 13 L-proline + 10 L-histidine + 18 L-phenylalanine + 20 L-tyrosine  (cytoplasm)

3892. KLMA 10787 DSB OG M1 M8 GLNG Golgi N linked glycosylation I sec Och1p complex
   4 GDP-alpha-D-mannose[Golgi] + KLMA 10787 DSB OG M1 M8[Golgi] => 4 GDP[Golgi] + KLMA 10787 DSB OG M1 M8 GNG G1[Golgi]  (Golgi)

3893. KLMA 10787 DSB OG M1 M8 GLNG Golgi N linked glycosylation II sec MPOLI complex
   4 GDP-alpha-D-mannose[Golgi] + KLMA 10787 DSB OG M1 M8 GNG G1[Golgi] => 4 GDP[Golgi] + KLMA 10787 DSB OG M1 M8 GNG G2[Golgi]  (Golgi)

3894. KLMA 10787 DSB OG M1 M8 GLNG Golgi N linked glycosylation III sec MPoLII complex
   31.2 GDP-alpha-D-mannose[Golgi] + KLMA 10787 DSB OG M1 M8 GNG G2[Golgi] => 31.2 GDP[Golgi] + KLMA 10787 DSB OG M1 M8 GNG G3[Golgi]  (Golgi)

3895. KLMA 10787 DSB OG M1 M8 GLNG Golgi N linked glycosylation II sec Mnn1p Mnn2p Mnn5p complex
   4 GDP-alpha-D-mannose[Golgi] + KLMA 10787 DSB OG M1 M8 GNG G3[Golgi] => 4 GDP[Golgi] + KLMA 10787 DSB OG M1 M8 GNG G4[Golgi]  (Golgi)

3896. KLMA 10787 DSB OG M1 M8 GNG G4 GLOG Golgi O linked manosylation I sec Kre2p ktr1p ktr3p complex
   6 GDP-alpha-D-mannose[Golgi] + KLMA 10787 DSB OG M1 M8 GNG G4[Golgi] => 6 GDP[Golgi] + KLMA 10787 DSB OG M1 M8 GNG G4 GOG G1[Golgi]  (Golgi)

3897. KLMA 10787 DSB OG M1 M8 GNG G4 GLOG Golgi O linked manosylation II sec Mnn1p complex
   4 GDP-alpha-D-mannose[Golgi] + KLMA 10787 DSB OG M1 M8 GNG G4 GOG G1[Golgi] => 4 GDP[Golgi] + KLMA 10787 DSB OG M1 M8 GNG G4 GOG G2[Golgi]  (Golgi)

3898. KLMA_10787_DSB_OG_M1_M8_GNG_G4_GOG_G2 Mature
   KLMA 10787 DSB OG M1 M8 GNG G4 GOG G2[Golgi] => KLMA 10787 DSB OG M1 M8 GNG G4 GOG G2 mature[Golgi]  (Golgi)

3899. KLMA_10788_ERAD2B
   KLMA_10788_misf => KLMA_10788_misf_G1  (endoplasmic reticulum)

3900. KLMA_10788_ER no real function3
   KLMA_10788_misf_G1 => KLMA_10788_misf_G2  (endoplasmic reticulum)

3901. KLMA_10788_ER no real function4
   KLMA_10788_misf_G2 => KLMA_10788_misf_G3  (endoplasmic reticulum)

3902. KLMA 10788 GPImisfoldII
   KLMA_10788_misf_G3 => KLMA_10788_misf_G4  (endoplasmic reticulum)

3903. KLMA_10788_Survaliancecplx formation of misfoled protein_Yos9p_Hrd3p_Hrd1p_Usa1p_Der1p
   KLMA_10788_misf_G4 => KLMA_10788_misf_G5  (endoplasmic reticulum)

3904. KLMA 10788 ERAD sec Dsk2p Rad23p Uba1p complex
   KLMA 10788 misf G6 => KLMA 10788 misfolding  (cytoplasm)

3905. KLMA_10788_degradation_misfolding_c
   KLMA 10788 misfolding => KLMA 10788 subunit  (cytoplasm)

3906. r_KLMA_10788_subunit_degradation
   557 ATP + 557 H2O + KLMA 10788 subunit => 557 H+ + 557 ADP + 557 phosphate + 21 L-glycine + 28 L-serine + 13 L-glutamate + 13 L-glutamine + 11 L-aspartate + 27 L-alanine + 21 L-asparagine + 10 L-arginine + 28 L-threonine + 13 L-cysteine + 14 L-tryptophan + 16 L-methionine + 43 L-leucine + 26 L-valine + 49 L-isoleucine + 19 L-lysine + 15 L-proline + 6 L-histidine + 35 L-phenylalanine + 22 L-tyrosine  (cytoplasm)

3907. KLMA_10788_cycle_accumulation
   KLMA_10788_misf => KLMA_10788_misf2  (endoplasmic reticulum)

3908. KLMA_10788 Mature
   KLMA_10788[Golgi] => KLMA 10788 mature[Golgi]  (Golgi)

3909. KLMA_10789_ERAD2B
   KLMA_10789_misf => KLMA_10789_misf_G1  (endoplasmic reticulum)

3910. KLMA_10789_ER no real function3
   KLMA_10789_misf_G1 => KLMA_10789_misf_G2  (endoplasmic reticulum)

3911. KLMA_10789_ER no real function4
   KLMA_10789_misf_G2 => KLMA_10789_misf_G3  (endoplasmic reticulum)

3912. KLMA 10789 GPImisfoldII
   KLMA_10789_misf_G3 => KLMA_10789_misf_G4  (endoplasmic reticulum)

3913. KLMA_10789_Survaliancecplx formation of misfoled protein_Yos9p_Hrd3p_Hrd1p_Usa1p_Der1p
   KLMA_10789_misf_G4 => KLMA_10789_misf_G5  (endoplasmic reticulum)

3914. KLMA 10789 ERAD sec Dsk2p Rad23p Uba1p complex
   KLMA 10789 misf G6 => KLMA 10789 misfolding  (cytoplasm)

3915. KLMA_10789_degradation_misfolding_c
   KLMA 10789 misfolding => KLMA 10789 subunit  (cytoplasm)

3916. r_KLMA_10789_subunit_degradation
   757 ATP + 757 H2O + KLMA 10789 subunit => 757 H+ + 757 ADP + 757 phosphate + 44 L-glycine + 52 L-serine + 25 L-glutamate + 14 L-glutamine + 14 L-aspartate + 41 L-alanine + 28 L-asparagine + 18 L-arginine + 35 L-threonine + 13 L-cysteine + 11 L-tryptophan + 17 L-methionine + 61 L-leucine + 44 L-valine + 47 L-isoleucine + 30 L-lysine + 32 L-proline + 8 L-histidine + 35 L-phenylalanine + 15 L-tyrosine  (cytoplasm)

3917. KLMA_10789_cycle_accumulation
   KLMA_10789_misf => KLMA_10789_misf2  (endoplasmic reticulum)

3918. KLMA_10789 Mature
   KLMA_10789[Golgi] => KLMA 10789 mature[Golgi]  (Golgi)

3919. KLMA_10794 folding into mm
   KLMA_10794_peptide => KLMA_10794_folding  (mitochondrial membrane)

3920. KLMA_10794 Misfolding
   KLMA_10794_folding => KLMA_10794_misfolding  (mitochondrial membrane)

3921. KLMA_10794 Misfolding
   KLMA_10794_misfolding => KLMA_10794_subunit  (mitochondrial membrane)

3922. KLMA_10797 folding into m
   KLMA 10797 peptide => KLMA 10797 folding  (mitochondrion)

3923. KLMA_10797 Misfolding
   KLMA 10797 folding => KLMA 10797 misfolding  (mitochondrion)

3924. KLMA_10797 Misfolding
   KLMA 10797 misfolding => KLMA 10797 subunit  (mitochondrion)

3925. KLMA_10804 folding into m
   KLMA 10804 peptide => KLMA 10804 folding  (mitochondrion)

3926. KLMA_10804 Misfolding
   KLMA 10804 folding => KLMA 10804 misfolding  (mitochondrion)

3927. KLMA_10804 Misfolding
   KLMA 10804 misfolding => KLMA 10804 subunit  (mitochondrion)

3928. KLMA_10807 folding into m
   KLMA 10807 peptide => KLMA 10807 folding  (mitochondrion)

3929. KLMA_10807 Misfolding
   KLMA 10807 folding => KLMA 10807 misfolding  (mitochondrion)

3930. KLMA_10807 Misfolding
   KLMA 10807 misfolding => KLMA 10807 subunit  (mitochondrion)

3931. KLMA 10811 M9 ERAD2B
   KLMA_10811_M9_misf => KLMA_10811_M9_misf_G1  (endoplasmic reticulum)

3932. KLMA 10811 M9 GPImisfoldII
   KLMA_10811_M9_misf_G3 => KLMA_10811_M9_misf_G4  (endoplasmic reticulum)

3933. KLMA 10811 M9 sec Cue1p Ubc6p Ubc7p Hrd1p Hrd3p Der1p complex
   KLMA_10811_M9_misf_G4 => KLMA_10811_M9_misf_G5  (endoplasmic reticulum)

3934. KLMA 10811 M9 ERADM2 sec Cue1p Ubc6p Ubc7p Doa10p complex
   KLMA_10811_M9_misf_G4 => KLMA_10811_M9_misf_G5  (endoplasmic reticulum)

3935. KLMA_10811_degradation_misfolding_c
   KLMA 10811 misfolding => KLMA 10811 subunit  (cytoplasm)

3936. r_KLMA_10811_subunit_degradation
   235 ATP + 235 H2O + KLMA 10811 subunit => 235 H+ + 235 ADP + 235 phosphate + 3 L-glycine + 10 L-serine + 16 L-glutamate + 13 L-glutamine + 9 L-aspartate + 11 L-alanine + 8 L-asparagine + 12 L-arginine + 4 L-threonine + 3 L-cysteine + 2 L-tryptophan + 3 L-methionine + 22 L-leucine + 14 L-valine + 13 L-isoleucine + 17 L-lysine + 5 L-proline + 2 L-histidine + 4 L-phenylalanine + 11 L-tyrosine  (cytoplasm)

3937. KLMA 10811 M9 cycle accumulation
   KLMA_10811_M9_misf => KLMA_10811_M9_misf2  (endoplasmic reticulum)

3938. KLMA 10811 M8 GLNG Golgi N linked glycosylation I sec Och1p complex
   3 GDP-alpha-D-mannose[Golgi] + KLMA 10811 M8[Golgi] => 3 GDP[Golgi] + KLMA 10811 M8 GNG G1[Golgi]  (Golgi)

3939. KLMA 10811 M8 GLNG Golgi N linked glycosylation II sec MPOLI complex
   3 GDP-alpha-D-mannose[Golgi] + KLMA 10811 M8 GNG G1[Golgi] => 3 GDP[Golgi] + KLMA 10811 M8 GNG G2[Golgi]  (Golgi)

3940. KLMA 10811 M8 GLNG Golgi N linked glycosylation III sec MPoLII complex
   23.4 GDP-alpha-D-mannose[Golgi] + KLMA 10811 M8 GNG G2[Golgi] => 23.4 GDP[Golgi] + KLMA 10811 M8 GNG G3[Golgi]  (Golgi)

3941. KLMA 10811 M8 GLNG Golgi N linked glycosylation II sec Mnn1p Mnn2p Mnn5p complex
   3 GDP-alpha-D-mannose[Golgi] + KLMA 10811 M8 GNG G3[Golgi] => 3 GDP[Golgi] + KLMA 10811 M8 GNG G4[Golgi]  (Golgi)

3942. KLMA_10811_M8_GNG_G4 Mature
   KLMA 10811 M8 GNG G4[Golgi] => KLMA 10811 M8 GNG G4 mature[Golgi]  (Golgi)

3943. KLMA_10811_M8_GNG_G4_mature_GLER3_final demand
   KLMA_10811_mature => KLMA_10811_folding  (endoplasmic reticulum)

3944. KLMA 10831 M9 ERAD2B
   KLMA_10831_M9_misf => KLMA_10831_M9_misf_G1  (endoplasmic reticulum)

3945. KLMA 10831 M9 GPImisfoldII
   KLMA_10831_M9_misf_G3 => KLMA_10831_M9_misf_G4  (endoplasmic reticulum)

3946. KLMA_10831_M9_Survaliancecplx formation of misfoled protein_Yos9p_Hrd3p_Hrd1p_Usa1p_Der1p
   KLMA_10831_M9_misf_G4 => KLMA_10831_M9_misf_G5  (endoplasmic reticulum)

3947. KLMA_10831_degradation_misfolding_c
   KLMA 10831 misfolding => KLMA 10831 subunit  (cytoplasm)

3948. r_KLMA_10831_subunit_degradation
   683 ATP + 683 H2O + KLMA 10831 subunit => 683 H+ + 683 ADP + 683 phosphate + 23 L-glycine + 40 L-serine + 18 L-glutamate + 15 L-glutamine + 18 L-aspartate + 35 L-alanine + 29 L-asparagine + 17 L-arginine + 37 L-threonine + 7 L-cysteine + 12 L-tryptophan + 12 L-methionine + 55 L-leucine + 40 L-valine + 60 L-isoleucine + 31 L-lysine + 15 L-proline + 6 L-histidine + 32 L-phenylalanine + 25 L-tyrosine  (cytoplasm)

3949. KLMA 10831 M9 cycle accumulation
   KLMA_10831_M9_misf => KLMA_10831_M9_misf2  (endoplasmic reticulum)

3950. KLMA 10831 M8 GLNG Golgi N linked glycosylation I sec Och1p complex
   5 GDP-alpha-D-mannose[Golgi] + KLMA 10831 M8[Golgi] => 5 GDP[Golgi] + KLMA 10831 M8 GNG G1[Golgi]  (Golgi)

3951. KLMA 10831 M8 GLNG Golgi N linked glycosylation II sec MPOLI complex
   5 GDP-alpha-D-mannose[Golgi] + KLMA 10831 M8 GNG G1[Golgi] => 5 GDP[Golgi] + KLMA 10831 M8 GNG G2[Golgi]  (Golgi)

3952. KLMA 10831 M8 GLNG Golgi N linked glycosylation III sec MPoLII complex
   39 GDP-alpha-D-mannose[Golgi] + KLMA 10831 M8 GNG G2[Golgi] => 39 GDP[Golgi] + KLMA 10831 M8 GNG G3[Golgi]  (Golgi)

3953. KLMA 10831 M8 GLNG Golgi N linked glycosylation II sec Mnn1p Mnn2p Mnn5p complex
   5 GDP-alpha-D-mannose[Golgi] + KLMA 10831 M8 GNG G3[Golgi] => 5 GDP[Golgi] + KLMA 10831 M8 GNG G4[Golgi]  (Golgi)

3954. KLMA_10831_M8_GNG_G4 Mature
   KLMA 10831 M8 GNG G4[Golgi] => KLMA 10831 M8 GNG G4 mature[Golgi]  (Golgi)

3955. KLMA_10834_DSB_PDI_II_PDI1_ERV2_Ero1p_complex Formation of folding complex with Kar2ATP and disulfide bond formation
   PDI-ox + KLMA_10834_Kar2ATPcplx => PDI + KLMA_10834_DSB  (endoplasmic reticulum)

3956. KLMA 10834 DSB M9 GPImisfoldII
   KLMA_10834_DSB_M9_misf_G3 => KLMA_10834_DSB_M9_misf_G4  (endoplasmic reticulum)

3957. KLMA_10834_DSB_M9_Survaliancecplx formation of misfoled protein_Yos9p_Hrd3p_Hrd1p_Usa1p_Der1p
   KLMA_10834_DSB_M9_misf_G4 => KLMA_10834_DSB_M9_misf_G5  (endoplasmic reticulum)

3958. KLMA_10834_degradation_misfolding_c
   KLMA 10834 misfolding => KLMA 10834 subunit  (cytoplasm)

3959. r_KLMA_10834_subunit_degradation
   591 ATP + 591 H2O + KLMA 10834 subunit => 591 H+ + 591 ADP + 591 phosphate + 25 L-glycine + 51 L-serine + 34 L-glutamate + 17 L-glutamine + 21 L-aspartate + 26 L-alanine + 40 L-asparagine + 9 L-arginine + 24 L-threonine + 8 L-cysteine + 5 L-tryptophan + 6 L-methionine + 45 L-leucine + 20 L-valine + 15 L-isoleucine + 27 L-lysine + 15 L-proline + 12 L-histidine + 26 L-phenylalanine + 30 L-tyrosine  (cytoplasm)

3960. KLMA 10834 DSB M8 GLNG Golgi N linked glycosylation I sec Och1p complex
   5 GDP-alpha-D-mannose[Golgi] + KLMA 10834 DSB M8[Golgi] => 5 GDP[Golgi] + KLMA 10834 DSB M8 GNG G1[Golgi]  (Golgi)

3961. KLMA 10834 DSB M8 GLNG Golgi N linked glycosylation II sec MPOLI complex
   5 GDP-alpha-D-mannose[Golgi] + KLMA 10834 DSB M8 GNG G1[Golgi] => 5 GDP[Golgi] + KLMA 10834 DSB M8 GNG G2[Golgi]  (Golgi)

3962. KLMA 10834 DSB M8 GLNG Golgi N linked glycosylation III sec MPoLII complex
   39 GDP-alpha-D-mannose[Golgi] + KLMA 10834 DSB M8 GNG G2[Golgi] => 39 GDP[Golgi] + KLMA 10834 DSB M8 GNG G3[Golgi]  (Golgi)

3963. KLMA 10834 DSB M8 GLNG Golgi N linked glycosylation II sec Mnn1p Mnn2p Mnn5p complex
   5 GDP-alpha-D-mannose[Golgi] + KLMA 10834 DSB M8 GNG G3[Golgi] => 5 GDP[Golgi] + KLMA 10834 DSB M8 GNG G4[Golgi]  (Golgi)

3964. KLMA_10834_DSB_M8_GNG_G4 Mature
   KLMA 10834 DSB M8 GNG G4[Golgi] => KLMA 10834 DSB M8 GNG G4 mature[Golgi]  (Golgi)

3965. KLMA_10836_ERAD2B
   KLMA_10836_misf => KLMA_10836_misf_G1  (endoplasmic reticulum)

3966. KLMA_10836_ER no real function3
   KLMA_10836_misf_G1 => KLMA_10836_misf_G2  (endoplasmic reticulum)

3967. KLMA_10836_ER no real function4
   KLMA_10836_misf_G2 => KLMA_10836_misf_G3  (endoplasmic reticulum)

3968. KLMA 10836 GPImisfoldII
   KLMA_10836_misf_G3 => KLMA_10836_misf_G4  (endoplasmic reticulum)

3969. KLMA_10836_Survaliancecplx formation of misfoled protein_Yos9p_Hrd3p_Hrd1p_Usa1p_Der1p
   KLMA_10836_misf_G4 => KLMA_10836_misf_G5  (endoplasmic reticulum)

3970. KLMA 10836 ERAD sec Dsk2p Rad23p Uba1p complex
   KLMA 10836 misf G6 => KLMA 10836 misfolding  (cytoplasm)

3971. KLMA_10836_degradation_misfolding_c
   KLMA 10836 misfolding => KLMA 10836 subunit  (cytoplasm)